A KEGG organism pathway
Organism: Buchnera aphidicola G002 (Myzus persicae) (Prokaryotes > Bacteria > Enterobacteria > Buchnera) (part 2 of 2)
Projected from a reference pathway through KEGG orthologs, so not all of it need apply to this organism.

Reaction sequence 11:
Step 4: 1-(2-Carboxyphenylamino)-1-deoxy-D-ribulose 5-phosphate <=> Indoleglycerol phosphate. 1-(2-Carboxyphenylamino)-1-deoxy-D-ribulose 5-phosphate <=> Indoleglycerol phosphate + CO2 + H2O (R03508, EC 4.1.1.48). Catalysed by indole-3-glycerol phosphate synthase / phosphoribosylanthranilate isomerase: trpc.
Step 5: Indoleglycerol phosphate <=> L-Tryptophan. L-Serine + Indoleglycerol phosphate <=> L-Tryptophan + D-Glyceraldehyde 3-phosphate + H2O (R02722, EC 4.2.1.20). Catalysed by tryptophan synthase alpha chain: trpa (BUMPG002_CDS00321); tryptophan synthase beta chain: trpb (BUMPG002_CDS00320).

Reaction sequence 12 (genes listed for only part of it):
Step 1: Ammonia <=> L-Glutamine. Reaction R00253. No gene is listed for this step.
Step 2: L-Glutamine <=> Carbamoyl phosphate. 2 ATP + L-Glutamine + HCO3- + H2O <=> 2 ADP + Orthophosphate + L-Glutamate + Carbamoyl phosphate (R00575, EC 6.3.5.5). Catalysed by carbamoyl-phosphate synthase large subunit: carb (BUMPG002_CDS00452); carbamoyl-phosphate synthase small subunit: cara (BUMPG002_CDS00451).
Step 3: Carbamoyl phosphate <=> L-Citrulline. Carbamoyl phosphate + L-Ornithine <=> Orthophosphate + L-Citrulline (R01398, EC 2.1.3.3). Catalysed by ornithine carbamoyltransferase: argf (BUMPG002_CDS00229).
Step 4: L-Citrulline <=> N-(L-Arginino)succinate. ATP + L-Citrulline + L-Aspartate <=> AMP + Diphosphate + N-(L-Arginino)succinate (R01954, EC 6.3.4.5). Catalysed by argininosuccinate synthase: argg (BUMPG002_CDS00541).
Step 5: N-(L-Arginino)succinate <=> L-Arginine. N-(L-Arginino)succinate <=> Fumarate + L-Arginine (R01086, EC 4.3.2.1). Catalysed by argininosuccinate lyase: argh (BUMPG002_CDS00540).
Step 6: L-Arginine <=> CO2 + Ammonia. Reaction R13308. No gene is listed for this step.

Reaction sequence 13 (genes listed for only part of it):
Step 1: Dimethylallyl diphosphate + Isopentenyl diphosphate <=> Geranyl diphosphate. Dimethylallyl diphosphate + Isopentenyl diphosphate <=> Diphosphate + Geranyl diphosphate (R01658, EC 2.5.1.1). Catalysed by farnesyl diphosphate synthase: ispa (BUMPG002_CDS00135).
Step 2: Geranyl diphosphate + Isopentenyl diphosphate <=> trans,trans-Farnesyl diphosphate. Geranyl diphosphate + Isopentenyl diphosphate <=> Diphosphate + trans,trans-Farnesyl diphosphate (R02003, EC 2.5.1.10). Catalysed by farnesyl diphosphate synthase: ispa.
Step 3: trans,trans-Farnesyl diphosphate + Isopentenyl diphosphate <=> Geranylgeranyl diphosphate. Reaction R02061. No gene is listed for this step.

Further reactions:
  L-Glutamate <=> L-Glutamyl-tRNA(Glu). tRNA(Glu) + L-Glutamate + ATP <=> L-Glutamyl-tRNA(Glu) + Diphosphate + AMP (R05578, EC 6.1.1.17). Catalysed by glutamyl-tRNA synthetase: gltx (BUMPG002_CDS00523).
  Glycine <=> L-Serine. 5,10-Methylenetetrahydrofolate + Glycine + H2O <=> Tetrahydrofolate + L-Serine (R00945, EC 2.1.2.1). Catalysed by glycine hydroxymethyltransferase: glya (BUMPG002_CDS00309).
  Glycine <=> Ammonia. Glycine + Tetrahydrofolate + NAD+ <=> 5,10-Methylenetetrahydrofolate + Ammonia + CO2 + NADH + H+ (R01221, EC 1.4.1.27). Catalysed by dihydrolipoyl dehydrogenase: lpda (BUMPG002_CDS00388).
  Anthraniloyl-CoA <=> 2-Methylquinolin-4-ol. Anthraniloyl-CoA + 2 Malonyl-CoA <=> 2-Methylquinolin-4-ol + 3 CO2 + 3 CoA (R12049, EC 2.3.1.-). Catalysed by acyl carrier protein: acpp (BUMPG002_CDS00245).
  Indoleglycerol phosphate <=> Indole. Indoleglycerol phosphate <=> Indole + D-Glyceraldehyde 3-phosphate (R02340, EC 4.2.1.20). Catalysed by tryptophan synthase alpha chain: trpa; tryptophan synthase beta chain: trpb.
  L-Methionine <=> S-Adenosyl-L-methionine. Orthophosphate + Diphosphate + S-Adenosyl-L-methionine <=> ATP + L-Methionine + H2O (R00177, EC 2.5.1.6). Catalysed by S-adenosylmethionine synthetase: metk (BUMPG002_CDS00191).
  3-Methyl-2-oxobutanoic acid <=> 2-Dehydropantoate. 5,10-Methylenetetrahydrofolate + 3-Methyl-2-oxobutanoic acid + H2O <=> Tetrahydrofolate + 2-Dehydropantoate (R01226, EC 2.1.2.11). Catalysed by 3-methyl-2-oxobutanoate hydroxymethyltransferase: panb (BUMPG002_CDS00399).
  (R)-Pantoate + beta-Alanine <=> Pantothenate. ATP + (R)-Pantoate + beta-Alanine <=> AMP + Diphosphate + Pantothenate (R02473, EC 6.3.2.1). Catalysed by pantoate--beta-alanine ligase: panc (BUMPG002_CDS00400).
  Chorismate <=> Prephenate (R01715, EC 5.4.99.5). Catalysed by chorismate mutase / prephenate dehydratase: phea (BUMPG002_CDS00205).
  Prephenate <=> Phenylpyruvate. Prephenate <=> Phenylpyruvate + H2O + CO2 (R01373, EC 4.2.1.51). Catalysed by chorismate mutase / prephenate dehydratase: phea.
  Phenylpyruvate <=> L-Phenylalanine. L-Phenylalanine + 2-Oxoglutarate <=> Phenylpyruvate + L-Glutamate (R00694, EC 2.6.1.9). Catalysed by histidinol-phosphate aminotransferase: hisc.
  L-Arogenate <=> L-Phenylalanine. L-Arogenate <=> L-Phenylalanine + H2O + CO2 (R00691, EC 4.2.1.51). Catalysed by chorismate mutase / prephenate dehydratase: phea.
  L-Glutamate + L-Cysteine => gamma-L-Glutamyl-L-cysteine. ATP + L-Glutamate + L-Cysteine <=> ADP + Orthophosphate + gamma-L-Glutamyl-L-cysteine (R00894, EC 6.3.2.2). Catalysed by glutamate---cysteine ligase: gsha (BUMPG002_CDS00192).
  trans,trans-Farnesyl diphosphate <=> di-trans,poly-cis-Undecaprenyl diphosphate. trans,trans-Farnesyl diphosphate + 8 Isopentenyl diphosphate <=> di-trans,poly-cis-Undecaprenyl diphosphate + 8 Diphosphate (R06447, EC 2.5.1.31). Catalysed by undecaprenyl diphosphate synthase: upps (BUMPG002_CDS00359).
  Acyl-carrier protein + Malonyl-CoA <=> Malonyl-[acyl-carrier protein]. Malonyl-CoA + Acyl-carrier protein <=> CoA + Malonyl-[acyl-carrier protein] (R01626, EC 2.3.1.39). Catalysed by [acyl-carrier-protein] S-malonyltransferase: fabd (BUMPG002_CDS00247).
  Malonyl-CoA <=> Dodecanoyl-[acyl-carrier protein]. Malonyl-CoA + Acetyl-CoA <=> Dodecanoyl-[acyl-carrier protein] (R11671). Catalysed by 3-oxoacyl-[acyl-carrier protein] reductase: fabg (BUMPG002_CDS00246); enoyl-[acyl-carrier protein] reductase I: fabi (BUMPG002_CDS00332); [acyl-carrier-protein] S-malonyltransferase: fabd.
  Pyruvate <=> Phosphoenolpyruvate. ATP + Pyruvate <=> ADP + Phosphoenolpyruvate (R00200, EC 2.7.1.40). Catalysed by pyruvate kinase: pyka (BUMPG002_CDS00274).
  Pyruvate <=> Acetyl-CoA. Pyruvate + CoA + NAD+ <=> Acetyl-CoA + CO2 + NADH + H+ (R00209, EC 1.2.1.104). Catalysed by pyruvate dehydrogenase E1 component: acee (BUMPG002_CDS00390); dihydrolipoyl dehydrogenase: lpda; pyruvate dehydrogenase E2 component (dihydrolipoyllysine-residue acetyltransferase): acef (BUMPG002_CDS00389).
  L-Tyrosine <=> 3-(4-Hydroxyphenyl)pyruvate. L-Tyrosine + 2-Oxoglutarate <=> 3-(4-Hydroxyphenyl)pyruvate + L-Glutamate (R00734, EC 2.6.1.9). Catalysed by histidinol-phosphate aminotransferase: hisc.
  Dimethylallyl diphosphate <=> tRNA containing 6-isopentenyladenosine. Dimethylallyl diphosphate + tRNA adenine <=> Diphosphate + tRNA containing 6-isopentenyladenosine (R01122, EC 2.5.1.75). Catalysed by tRNA dimethylallyltransferase: miaa (BUMPG002_CDS00036).
  Dimethylallyl diphosphate <=> 1-Hydroxy-2-methyl-2-butenyl 4-diphosphate. Dimethylallyl diphosphate + 2 Oxidized ferredoxin + H2O <=> 1-Hydroxy-2-methyl-2-butenyl 4-diphosphate + 2 Reduced ferredoxin + 2 H+ (R08210, EC 1.17.7.4). Catalysed by 4-hydroxy-3-methylbut-2-en-1-yl diphosphate reductase: isph.
  2-Oxoglutarate <=> Succinyl-CoA. 2-Oxoglutarate + CoA + NAD+ <=> Succinyl-CoA + CO2 + NADH + H+ (R08549, EC 1.2.1.105). Catalysed by 2-oxoglutarate dehydrogenase E1 component: suca (BUMPG002_CDS00295); dihydrolipoyl dehydrogenase: lpda; 2-oxoglutarate dehydrogenase E2 component (dihydrolipoamide succinyltransferase): sucb (BUMPG002_CDS00294).
  L-Glutamate <=> N-Acetyl-L-glutamate. Acetyl-CoA + L-Glutamate <=> CoA + N-Acetyl-L-glutamate (R00259, EC 2.3.1.1). Catalysed by amino-acid N-acetyltransferase: arga (BUMPG002_CDS00143).
  N-Acetyl-L-glutamate <=> N-Acetyl-L-glutamate 5-phosphate. ATP + N-Acetyl-L-glutamate <=> ADP + N-Acetyl-L-glutamate 5-phosphate (R02649, EC 2.7.2.8). Catalysed by acetylglutamate kinase: argb (BUMPG002_CDS00542).
  Heme <=> Heme O. Heme + H2O + trans,trans-Farnesyl diphosphate <=> Heme O + Diphosphate (R07411, EC 2.5.1.141). Catalysed by heme o synthase: cyoe (BUMPG002_CDS00132).
  3-Phospho-D-glycerate <=> 3-Phospho-D-glyceroyl phosphate. ATP + 3-Phospho-D-glycerate <=> ADP + 3-Phospho-D-glyceroyl phosphate (R01512, EC 2.7.2.3). Catalysed by phosphoglycerate kinase: pgk (BUMPG002_CDS00149).
  O-Phospho-L-serine <=> 3-Phosphonooxypyruvate. O-Phospho-L-serine + 2-Oxoglutarate <=> 3-Phosphonooxypyruvate + L-Glutamate (R04173, EC 2.6.1.52). Catalysed by phosphoserine aminotransferase: serc (BUMPG002_CDS00284).
  2-(2'-Methylthio)ethylmalic acid <=> 3-(2'-Methylthio)ethylmalic acid (R08620, EC 4.2.1.170). Catalysed by 3-isopropylmalate/(R)-2-methylmalate dehydratase large subunit: leuC.
  L-Homocysteine <=> L-Methionine. 5-Methyltetrahydropteroyltri-L-glutamate + L-Homocysteine <=> Tetrahydropteroyltri-L-glutamate + L-Methionine (R04405, EC 2.1.1.14). Catalysed by 5-methyltetrahydropteroyltriglutamate--homocysteine methyltransferase: mete (BUMPG002_CDS00557).
  2-Phospho-D-glycerate <=> Phosphoenolpyruvate. 2-Phospho-D-glycerate <=> Phosphoenolpyruvate + H2O (R00658, EC 4.2.1.11). Catalysed by enolase 1/2/3: eno (BUMPG002_CDS00184).
  2-Phospho-D-glycerate <=> 3-Phospho-D-glycerate (R01518, EC 5.4.2.11). Catalysed by 2,3-bisphosphoglycerate-dependent phosphoglycerate mutase: gpma (BUMPG002_CDS00293).
  Ammonia <=> L-Glutamine. L-Glutamine + H2O <=> L-Glutamate + Ammonia (R00256, EC 6.3.5.5). Catalysed by carbamoyl-phosphate synthase large subunit: carb; carbamoyl-phosphate synthase small subunit: cara.
  N-Acetyl-L-glutamate 5-semialdehyde <=> N-Acetyl-L-glutamate 5-phosphate. N-Acetyl-L-glutamate 5-semialdehyde + Orthophosphate + NADP+ <=> N-Acetyl-L-glutamate 5-phosphate + NADPH + H+ (R03443, EC 1.2.1.38). Catalysed by N-acetyl-gamma-glutamyl-phosphate reductase: argc (BUMPG002_CDS00543).
  S-Adenosylmethioninamine + Putrescine <=> Spermidine. S-Adenosylmethioninamine + Putrescine <=> 5'-Methylthioadenosine + Spermidine (R01920, EC 2.5.1.16). Catalysed by spermidine synthase: spee (BUMPG002_CDS00386).
  D-Ribulose 5-phosphate <=> D-Xylulose 5-phosphate (R01529, EC 5.1.3.1). Catalysed by ribulose-phosphate 3-epimerase: rpe (BUMPG002_CDS00066).
  D-Fructose 6-phosphate <=> D-Fructose 1,6-bisphosphate. ATP + D-Fructose 6-phosphate <=> ADP + D-Fructose 1,6-bisphosphate (R00756, EC 2.7.1.11). Catalysed by 6-phosphofructokinase 1: pfka (BUMPG002_CDS00292).
  D-Fructose 1,6-bisphosphate <=> Glycerone phosphate + D-Glyceraldehyde 3-phosphate (R01068, EC 4.1.2.13). Catalysed by fructose-bisphosphate aldolase, class II: fba (BUMPG002_CDS00148).
  D-Glyceraldehyde 3-phosphate <=> Glycerone phosphate (R01015, EC 5.3.1.1). Catalysed by triosephosphate isomerase (TIM): tpia (BUMPG002_CDS00290).
  D-Glyceraldehyde 3-phosphate <=> 3-Phospho-D-glyceroyl phosphate. D-Glyceraldehyde 3-phosphate + Orthophosphate + NAD+ <=> 3-Phospho-D-glyceroyl phosphate + NADH + H+ (R01061, EC 1.2.1.12). Catalysed by glyceraldehyde 3-phosphate dehydrogenase (phosphorylating): gapa (BUMPG002_CDS00300).
  D-Glyceraldehyde 3-phosphate + D-Fructose 6-phosphate <=> D-Erythrose 4-phosphate + D-Xylulose 5-phosphate. D-Fructose 6-phosphate + D-Glyceraldehyde 3-phosphate <=> D-Erythrose 4-phosphate + D-Xylulose 5-phosphate (R01067, EC 2.2.1.1). Catalysed by transketolase: tktb (BUMPG002_CDS00502).
  D-Glyceraldehyde 3-phosphate + Sedoheptulose 7-phosphate <=> D-Xylulose 5-phosphate + D-Ribose 5-phosphate. Sedoheptulose 7-phosphate + D-Glyceraldehyde 3-phosphate <=> D-Ribose 5-phosphate + D-Xylulose 5-phosphate (R01641, EC 2.2.1.1). Catalysed by transketolase: tktb.
  D-Ribose 5-phosphate <=> 5-Phospho-alpha-D-ribose 1-diphosphate. ATP + D-Ribose 5-phosphate <=> AMP + 5-Phospho-alpha-D-ribose 1-diphosphate (R01049, EC 2.7.6.1). Catalysed by ribose-phosphate pyrophosphokinase: prsa (BUMPG002_CDS00427).
  D-Ribose 5-phosphate <=> D-Ribulose 5-phosphate (R01056, EC 5.3.1.6). Catalysed by ribose 5-phosphate isomerase A: rpia (BUMPG002_CDS00187).
  D-Glyceraldehyde 3-phosphate + Sedoheptulose 7-phosphate <=> D-Erythrose 4-phosphate + D-Fructose 6-phosphate. Sedoheptulose 7-phosphate + D-Glyceraldehyde 3-phosphate <=> D-Erythrose 4-phosphate + D-Fructose 6-phosphate (R08575, EC 2.2.1.2). Catalysed by transaldolase: tala (BUMPG002_CDS00503).
  2-Oxoadipate <=> Glutaryl-CoA. 2-Oxoadipate + CoA + NAD+ <=> Glutaryl-CoA + CO2 + NADH + H+ (R01933, EC 1.2.1.-). Catalysed by dihydrolipoyl dehydrogenase: lpda; 2-oxoglutarate dehydrogenase E2 component (dihydrolipoamide succinyltransferase): sucb.
  Indole <=> L-Tryptophan. L-Serine + Indole <=> L-Tryptophan + H2O (R00674, EC 4.2.1.20). Catalysed by tryptophan synthase alpha chain: trpa; tryptophan synthase beta chain: trpb.
  S-Adenosyl-L-methionine <=> S-Adenosylmethioninamine. S-Adenosyl-L-methionine + H+ <=> S-Adenosylmethioninamine + CO2 (R00178, EC 4.1.1.50). Catalysed by S-adenosylmethionine decarboxylase: sped (BUMPG002_CDS00387).
  alpha-D-Glucose 6-phosphate <=> beta-D-Glucose 6-phosphate (R02739, EC 5.3.1.9). Catalysed by glucose-6-phosphate isomerase: pgi (BUMPG002_CDS00032).
  beta-D-Glucose 6-phosphate <=> D-Glucono-1,5-lactone 6-phosphate. beta-D-Glucose 6-phosphate + NADP+ <=> D-Glucono-1,5-lactone 6-phosphate + NADPH + H+ (R02736, EC 1.1.1.363, 1.1.1.49). Catalysed by glucose-6-phosphate 1-dehydrogenase: zwf (BUMPG002_CDS00273).
  D-Glucono-1,5-lactone 6-phosphate <=> 6-Phospho-D-gluconate. D-Glucono-1,5-lactone 6-phosphate + H2O <=> 6-Phospho-D-gluconate (R02035, EC 3.1.1.31). Catalysed by 6-phosphogluconolactonase: ybhe (BUMPG002_CDS00305).
  6-Phospho-D-gluconate <=> D-Ribulose 5-phosphate. 6-Phospho-D-gluconate + NADP+ <=> D-Ribulose 5-phosphate + CO2 + NADPH + H+ (R01528, EC 1.1.1.44). Catalysed by 6-phosphogluconate dehydrogenase: gnd (BUMPG002_CDS00489).
  6-Phospho-D-gluconate <=> D-Ribulose 5-phosphate. 6-Phospho-D-gluconate + NAD+ <=> D-Ribulose 5-phosphate + CO2 + NADH + H+ (R10221, EC 1.1.1.343). Catalysed by 6-phosphogluconate dehydrogenase: gnd.
  beta-D-Glucose 6-phosphate <=> D-Glucono-1,5-lactone 6-phosphate. beta-D-Glucose 6-phosphate + NAD+ <=> D-Glucono-1,5-lactone 6-phosphate + NADH + H+ (R10907, EC 1.1.1.363). Catalysed by glucose-6-phosphate 1-dehydrogenase: zwf.
  alpha-D-Glucose 6-phosphate <=> beta-D-Fructose 6-phosphate (R02740, EC 5.3.1.9). Catalysed by glucose-6-phosphate isomerase: pgi.
  alpha-D-Glucose 6-phosphate <=> D-Fructose 6-phosphate (R13199, EC 5.3.1.9). Catalysed by glucose-6-phosphate isomerase: pgi.
  D-Glucose 6-phosphate <=> D-Fructose 6-phosphate (R00771, EC 5.3.1.9). Catalysed by glucose-6-phosphate isomerase: pgi.
  1D-myo-Inositol 3-phosphate <=> myo-Inositol. 1D-myo-Inositol 3-phosphate + H2O <=> myo-Inositol + Orthophosphate (R01187, EC 3.1.3.25). Catalysed by myo-inositol-1(or 4)-monophosphatase: suhb (BUMPG002_CDS00313).
  Aminofructose 6-phosphate <=> Iminoerythrose 4-phosphate. Aminofructose 6-phosphate + D-Ribose 5-phosphate <=> Iminoerythrose 4-phosphate + Sedoheptulose 7-phosphate (R06590, EC 2.2.1.1). Catalysed by transketolase: tktb.
  AMP <=> ADP. ATP + AMP <=> 2 ADP (R00127, EC 2.7.4.3). Catalysed by adenylate kinase: adk (BUMPG002_CDS00114).
  IMP <=> 1-(5'-Phosphoribosyl)-5-formamido-4-imidazolecarboxamide. IMP + H2O <=> 1-(5'-Phosphoribosyl)-5-formamido-4-imidazolecarboxamide (R01127, EC 3.5.4.10). Catalysed by phosphoribosylaminoimidazolecarboxamide formyltransferase / IMP cyclohydrolase: purh (BUMPG002_CDS00556).
  Xanthosine 5'-phosphate <=> Xanthine. Xanthosine 5'-phosphate + Diphosphate <=> Xanthine + 5-Phospho-alpha-D-ribose 1-diphosphate (R02142, EC 2.4.2.22, 2.4.2.8). Catalysed by hypoxanthine phosphoribosyltransferase: hpt (BUMPG002_CDS00401); xanthine phosphoribosyltransferase: gpt (BUMPG002_CDS00346).
  Xanthosine <=> Xanthine. Xanthosine + Orthophosphate <=> Xanthine + alpha-D-Ribose 1-phosphate (R02297, EC 2.4.2.1). Catalysed by purine-nucleoside phosphorylase: deod (BUMPG002_CDS00063).
  L-Asparagine <=> L-Aspartate. L-Asparagine + H2O <=> L-Aspartate + Ammonia (R00485, EC 3.5.1.1). Catalysed by L-asparaginase: ansa (BUMPG002_CDS00060).
  Sulfate <=> Adenylyl sulfate. ATP + Sulfate <=> Diphosphate + Adenylyl sulfate (R00529, EC 2.7.7.4). Catalysed by sulfate adenylyltransferase subunit 1: cysn (BUMPG002_CDS00176); sulfate adenylyltransferase subunit 2: cysd (BUMPG002_CDS00175).
  N-Acetylornithine <=> L-Ornithine. N-Acetylornithine + H2O <=> Acetate + L-Ornithine (R00669, EC 3.5.1.16). Catalysed by acetylornithine deacetylase: arge (BUMPG002_CDS00544).
  Apo-[acyl-carrier protein] <=> Acyl-carrier protein. CoA + Apo-[acyl-carrier protein] <=> Adenosine 3',5'-bisphosphate + Acyl-carrier protein (R01625, EC 2.7.8.7). Catalysed by holo-[acyl-carrier protein] synthase: acps (BUMPG002_CDS00341).
  N-Acetylornithine <=> N-Acetyl-L-glutamate 5-semialdehyde. N-Acetylornithine + 2-Oxoglutarate <=> N-Acetyl-L-glutamate 5-semialdehyde + L-Glutamate (R02283, EC 2.6.1.11). Catalysed by acetylornithine/N-succinyldiaminopimelate aminotransferase: argd (BUMPG002_CDS00069).
  1-(5'-Phosphoribosyl)-5-amino-4-(N-succinocarboxamide)-imidazole <=> 1-(5'-Phosphoribosyl)-5-amino-4-imidazolecarboxamide. 1-(5'-Phosphoribosyl)-5-amino-4-(N-succinocarboxamide)-imidazole <=> Fumarate + 1-(5'-Phosphoribosyl)-5-amino-4-imidazolecarboxamide (R04559, EC 4.3.2.2). Catalysed by adenylosuccinate lyase: purb (BUMPG002_CDS00334).
  1-(5'-Phosphoribosyl)-5-amino-4-imidazolecarboxamide <=> 1-(5'-Phosphoribosyl)-5-formamido-4-imidazolecarboxamide. 10-Formyltetrahydrofolate + 1-(5'-Phosphoribosyl)-5-amino-4-imidazolecarboxamide <=> Tetrahydrofolate + 1-(5'-Phosphoribosyl)-5-formamido-4-imidazolecarboxamide (R04560, EC 2.1.2.3). Catalysed by phosphoribosylaminoimidazolecarboxamide formyltransferase / IMP cyclohydrolase: purh.
  Enzyme N6-(dihydrolipoyl)lysine + NAD+ <=> Enzyme N6-(lipoyl)lysine + NADH + H+ (R07618, EC 1.8.1.4). Catalysed by dihydrolipoyl dehydrogenase: lpda.

The pathway described above: Biosynthesis of secondary metabolites - Buchnera aphidicola G002 (Myzus persicae)
KEGG pathway bapg01110

Modules complete in this genome:
  Cysteine biosynthesis, serine => cysteine (M00021)
  Shikimate pathway, phosphoenolpyruvate + erythrose-4P => chorismate (M00022)
  Histidine biosynthesis, PRPP => histidine (M00026)
  Threonine biosynthesis, aspartate => homoserine => threonine (M00018)
  Leucine biosynthesis, 2-oxoisovalerate => 2-oxoisocaproate (M00432)

Related pathways:
  Glycolysis / Gluconeogenesis; Citrate cycle (TCA cycle); Pentose phosphate pathway; Arginine biosynthesis; Purine metabolism; Alanine, aspartate and glutamate metabolism; Glycine, serine and threonine metabolism; Monobactam biosynthesis; Cysteine and methionine metabolism; Valine, leucine and isoleucine degradation; Valine, leucine and isoleucine biosynthesis; Lysine biosynthesis; Histidine metabolism; Phenylalanine, tyrosine and tryptophan biosynthesis; Cyanoamino acid metabolism; Starch and sucrose metabolism; Glyoxylate and dicarboxylate metabolism; Riboflavin metabolism; Pantothenate and CoA biosynthesis; Porphyrin metabolism; Terpenoid backbone biosynthesis; Biosynthesis of various plant secondary metabolites
